A KEGG organism pathway
Organism: Prochlorococcus marinus MIT 9515 (Prokaryotes > Bacteria > Cyanobacteriota > Prochlorococcus)
Genes are placed on KEGG's reference pathway by orthology. The organism may not use every step.

Reactions:
Glycine => L-Serine. 5,10-Methylenetetrahydrofolate + Glycine + H2O <=> Tetrahydrofolate + L-Serine (R00945, EC 2.1.2.1). Catalysed by glycine hydroxymethyltransferase: glyA (P9515_02911).
L-Serine => Hydroxypyruvate. L-Serine + Glyoxylate <=> Hydroxypyruvate + Glycine (R00588, EC 2.6.1.45). Catalysed by alanine-glyoxylate transaminase / serine-glyoxylate transaminase / serine-pyruvate transaminase: spt (P9515_10021).
2-Phospho-D-glycerate <=> Phosphoenolpyruvate. 2-Phospho-D-glycerate <=> Phosphoenolpyruvate + H2O (R00658, EC 4.2.1.11). Catalysed by enolase 1/2/3: eno (P9515_02371).
Phosphoenolpyruvate => Oxaloacetate. Orthophosphate + Oxaloacetate <=> H2O + Phosphoenolpyruvate + CO2 (R00345, EC 4.1.1.31). Catalysed by phosphoenolpyruvate carboxylase: ppc (P9515_17621).
Acetate <=> Acetyl-CoA. ATP + Acetate + CoA <=> AMP + Diphosphate + Acetyl-CoA (R00235, EC 6.2.1.1). Catalysed by acetyl-CoA synthetase: acs (P9515_06841).
(2R)-O-Phospho-3-sulfolactate => (2R)-3-Sulfolactate. (2R)-O-Phospho-3-sulfolactate + H2O <=> (2R)-3-Sulfolactate + Orthophosphate (R05789, EC 3.1.3.71). Catalysed by 2-phosphosulfolactate phosphatase: P9515_06791.
Glycerone phosphate <=> D-Fructose 1,6-bisphosphate. D-Fructose 1,6-bisphosphate <=> Glycerone phosphate + D-Glyceraldehyde 3-phosphate (R01068, EC 4.1.2.13). Catalysed by fructose-bisphosphate aldolase, class I: P9515_08001; fructose-bisphosphate aldolase, class II: cbbA (P9515_08011).
D-Fructose 1,6-bisphosphate => D-Fructose 6-phosphate. D-Fructose 1,6-bisphosphate + H2O <=> D-Fructose 6-phosphate + Orthophosphate (R00762, EC 3.1.3.11). Catalysed by fructose-1,6-bisphosphatase II / sedoheptulose-1,7-bisphosphatase: glpX (P9515_08161).
3-Phospho-D-glycerate => 3-Phosphonooxypyruvate. 3-Phospho-D-glycerate + NAD+ <=> 3-Phosphonooxypyruvate + NADH + H+ (R01513, EC 1.1.1.95). Catalysed by D-3-phosphoglycerate dehydrogenase / 2-oxoglutarate reductase: serA (P9515_15151).
L-Serine => 5,10-Methylenetetrahydromethanopterin. L-Serine + 5,6,7,8-Tetrahydromethanopterin <=> 5,10-Methylenetetrahydromethanopterin + Glycine + H2O (R09099, EC 2.1.2.1). Catalysed by glycine hydroxymethyltransferase: glyA.
2-Phospho-D-glycerate <=> 3-Phospho-D-glycerate (R01518, EC 5.4.2.12). Catalysed by 2,3-bisphosphoglycerate-independent phosphoglycerate mutase: gpmI (P9515_16131).

This pathway is Methane metabolism - Prochlorococcus marinus MIT 9515.
KEGG pathway pmc00680
Class: Metabolism > Energy metabolism
